Path2Models BMID000000140512: Fatty acid elongation
Organism: Natrialba magadii (strain ATCC 43099 / DSM 3394 / NCIMB 2190 / MS3)
14 reactions and 19 genes.
The model assigns no subsystems; reactions are grouped by the KEGG pathway of their KEGG reaction, so a group may be only a fragment of its pathway. Arrows are two-way because the pipeline did not curate directions.

1. butanoyl-CoA:acetyl-CoA C-butanoyltransferase (MNXR343_i), EC 2.3.1.155, 2.3.1.16, 2.3.1.9
   CoA + 3-oxohexanoyl-CoA ⇌ acetyl-CoA(4-) + butanoyl-CoA  (intracellular)
   Genes: NMAG_RS02800 [Nmag_0596] or NMAG_RS11890 [Nmag_2477] or NMAG_RS16050 [Nmag_3319] or NMAG_RS16490 [Nmag_3409] or NMAG_RS19350 [Nmag_4020] or NMAG_RS10115 [Nmag_2116] or NMAG_RS13980 [Nmag_2900]

2. Hexanoyl-CoA:acetyl-CoA C-acyltransferase (MNXR344_i), EC 2.3.1.155, 2.3.1.16, 2.3.1.9
   CoA + 3-oxooctanoyl-CoA ⇌ acetyl-CoA(4-) + hexanoyl-CoA  (intracellular)
   Genes: NMAG_RS10115 [Nmag_2116] or NMAG_RS13980 [Nmag_2900]

3. Octanoyl-CoA:acetyl-CoA C-acyltransferase (MNXR345_i), EC 2.3.1.155, 2.3.1.16, 2.3.1.9
   CoA + 3-oxodecanoyl-CoA ⇌ acetyl-CoA(4-) + octanoyl-CoA(4-)  (intracellular)
   Genes: NMAG_RS10115 [Nmag_2116] or NMAG_RS13980 [Nmag_2900]

4. Decanoyl-CoA:acetyl-CoA C-acyltransferase (MNXR346_i), EC 2.3.1.155, 2.3.1.16, 2.3.1.9
   CoA + 3-oxolauroyl-CoA ⇌ acetyl-CoA(4-) + decanoyl-CoA  (intracellular)
   Genes: NMAG_RS10115 [Nmag_2116] or NMAG_RS13980 [Nmag_2900]

5. Lauroyl-CoA:acetyl-CoA C-acyltransferase (MNXR347_i), EC 2.3.1.155, 2.3.1.16, 2.3.1.9
   CoA + 3-oxotetradecanoyl-CoA ⇌ acetyl-CoA(4-) + lauroyl-CoA(4-)  (intracellular)
   Genes: NMAG_RS10115 [Nmag_2116] or NMAG_RS13980 [Nmag_2900]

6. myristoyl-CoA:acetylCoA C-myristoyltransferase (MNXR348_i), EC 2.3.1.155, 2.3.1.16, 2.3.1.9
   CoA + 3-oxopalmitoyl-CoA(4-) ⇌ acetyl-CoA(4-) + myristoyl-CoA(4-)  (intracellular)
   Genes: NMAG_RS10115 [Nmag_2116] or NMAG_RS13980 [Nmag_2900]

7. trans-Tetradec-2-enoyl-CoA reductase (MNXR15513_i), EC 1.3.1.38, 1.3.1.8
   H(+) + NADPH + trans-tetradec-2-enoyl-CoA ⇌ myristoyl-CoA(4-) + NADP(+)  (intracellular)
   Genes: NMAG_RS10155 [Nmag_2124] or NMAG_RS16485 [Nmag_3408]

8. hexadecanoyl-CoA:NADP+ trans-2-oxidoreductase (MNXR14765_i), EC 1.3.1.38, 1.3.1.8
   H(+) + (E)-hexadec-2-enoyl-CoA + NADPH ⇌ NADP(+) + palmitoyl-CoA  (intracellular)
   Genes: NMAG_RS10155 [Nmag_2124] or NMAG_RS16485 [Nmag_3408]

9. trans-Dodec-2-enoyl-CoA reductase (MNXR15466_i), EC 1.3.1.38, 1.3.1.8
   H(+) + NADPH + trans-dodec-2-enoyl-CoA(4-) ⇌ lauroyl-CoA(4-) + NADP(+)  (intracellular)
   Genes: NMAG_RS10155 [Nmag_2124] or NMAG_RS16485 [Nmag_3408]

10. trans-Dec-2-enoyl-CoA reductase (MNXR15771_i), EC 1.3.1.38, 1.3.1.8
   H(+) + trans-dec-2-enoyl-CoA + NADPH ⇌ decanoyl-CoA + NADP(+)  (intracellular)
   Genes: NMAG_RS10155 [Nmag_2124] or NMAG_RS16485 [Nmag_3408]

11. trans-Oct-2-enoyl-CoA reductase (MNXR11079_i), EC 1.3.1.38, 1.3.1.8
   H(+) + NADPH + trans-oct-2-enoyl-CoA ⇌ octanoyl-CoA(4-) + NADP(+)  (intracellular)
   Genes: NMAG_RS10155 [Nmag_2124] or NMAG_RS16485 [Nmag_3408]

12. trans-Hex-2-enoyl-CoA reductase (MNXR11078_i), EC 1.3.1.38, 1.3.1.8
   H(+) + NADPH + trans-hex-2-enoyl-CoA ⇌ NADP(+) + hexanoyl-CoA  (intracellular)
   Genes: NMAG_RS10155 [Nmag_2124] or NMAG_RS16485 [Nmag_3408]

13. Palmitoyl-CoA hydrolase (MNXR1988_i), EC 3.1.2.2, 3.1.2.22
   H2O + palmitoyl-CoA ⇌ H(+) + palmitate + CoA  (intracellular)
   Genes: NMAG_RS10135 [Nmag_2120] or NMAG_RS10465 [Nmag_2186] or NMAG_RS14940 [Nmag_3097]

14. (S)-Hydroxydecanoyl-CoA hydro-lyase (MNXR1868_i), EC 4.2.1.17, 4.2.1.74
   H2O + trans-dec-2-enoyl-CoA ⇌ (S)-3-hydroxydecanoyl-CoA  (intracellular)
   Genes: MetaCyc_GJAP_826_MONOMER or MetaCyc_GJAP_829_MONOMER or MetaCyc_GJAP_1048_MONOMER or MetaCyc_GJAP_2890_MONOMER or MetaCyc_GJAP_2943_MONOMER or MetaCyc_GJAP_3145_MONOMER or MetaCyc_GJAP_3523_MONOMER